36874.15 (emmamglass/ProbioticsAndWomensHealth): Fructose and mannose metabolism
Organism: Porphyromonas cangingivalis
8 reactions and 11 genes.
The model file names no subsystems; reactions are grouped by the subsystem or pathway that their identifiers have in BiGG, VMH, KEGG or MetaCyc, so a group may be only a fragment of its pathway.
The model names genes by KEGG entries, such as pcag:NCTC12856_00193. These are probably homologs, not this organism's own genes.

reaction | equation | compartment | EC | gene rule | PMID
rxn32754_c: D-Mannose 6-phosphate 1,6-phosphomutase | D-Mannose1-phosphate <=> D-mannose-6-phosphate | cytosol | 5.4.2.8 | pcag:NCTC12856_00193 | -
rxn32684_c: D-mannose-6-phosphate aldose-ketose-isomerase | D-mannose-6-phosphate <=> 6-O-phosphonato-beta-D-fructofuranose | cytosol | 5.3.1.8 | pcag:NCTC12856_00389 | -
rxn15298_c: Diphosphate:Beta-D-Fructose-6-Phosphate 1-Phosphotransferase | 6-O-phosphonato-beta-D-fructofuranose + PPi <=> 1,6-di-O-phosphonato-beta-D-fructofuranose + Phosphate + H+ | cytosol | 2.7.1.90 | pcag:NCTC12856_00946 or pcag:NCTC12856_00144 | -
rxn33633_c: Mannose-1-Phosphate Guanylyltransferase | GTP + D-Mannose1-phosphate => GDP-mannose + PPi | cytosol | 2.7.7.13 | pcag:NCTC12856_01131 or pcag:NCTC12856_02098 or ful:C4N20_04100 | -
rxn38114_c: GDP-D-mannose 4,6-dehydratase | GDP-mannose => H2O + GDP-4-dehydro-D-rhamnose | cytosol | 4.2.1.47 | pcag:NCTC12856_01690 | -
rxn32399_c: GDP-L-fucose synthase | GDP-4-dehydro-D-rhamnose + NADPH + H+ <=> GDP-L-fucose + NADP | cytosol | 1.1.1.271 | pcag:NCTC12856_01689 | -
rxn38459_c: D-Fructose 1-phosphate D-glyceraldehyde-3-phosphate-lyase | D-fructose-1-phosphate <=> D-Glyceraldehyde + Glycerone-phosphate | cytosol | 4.1.2.13 | pcag:NCTC12856_00428 | -
rxn08113_c: D-Allose-6-Phosphate Aldose-Ketose-Isomerase | D-Allose 6-phosphate <=> Allulose 6-phosphate | cytosol | 5.3.1.- | pcag:NCTC12856_00909 | -